One subsystem of Path2Models BMID000000141957, a genome-scale metabolic model of Simkania negevensis (strain ATCC VR-1471 / Z): 28 reactions and 48 genes.
The model assigns no subsystems; reactions are grouped by the KEGG pathway of their KEGG reaction, so a group may be only a fragment of its pathway. Arrows are two-way because the pipeline did not curate directions.

1. acetyl-CoA:phosphate acetyltransferase, EC 2.3.1.8
   CoA + acetyl phosphate(2-) <-> acetyl-CoA(4-) + phosphate  (intracellular)
   Genes: SNE_A16920 or MetaCyc_GHY3_1724_MONOMER

2. acetyl-CoA:enzyme N6-(dihydrolipoyl)lysine S-acetyltransferase, EC 2.3.1.12
   dihydrolipoylprotein + acetyl-CoA(4-) <-> CoA + [Dihydrolipoyllysine-residue acetyltransferase] S-acetyldihydrolipoyllysine  (intracellular)
   Genes: SNE_A08120 or SNE_A01990 or SNE_A08100 or SNE_A08110 or SNE_A11100 or SNE_A15700 or SNE_A16720 or SNE_A16730 or SNE_A22850

3. R03270, EC 1.2.4.1
   H(+) + [Dihydrolipoyllysine-residue acetyltransferase] S-acetyldihydrolipoyllysine + Thiamine diphosphate <-> 2-Hydroxyethyl-ThPP + Enzyme N6-(lipoyl)lysine  (intracellular)
   Genes: SNE_A08100 or SNE_A08110 or SNE_A16720 or SNE_A16730 or SNE_A22850 or SNE_A01990 or SNE_A08120 or SNE_A11100 or SNE_A15700

4. pyruvate:thiamin diphosphate acetaldehydetransferase (decarboxylating), EC 1.2.4.1, 2.2.1.6, 4.1.1.1
   H(+) + H(+) + pyruvate + Thiamine diphosphate <-> CO(2) + 2-Hydroxyethyl-ThPP  (intracellular)
   Genes: SNE_A08100 or SNE_A08110 or SNE_A16720 or SNE_A16730 or SNE_A22850 or SNE_A01990 or SNE_A08120 or SNE_A11100 or SNE_A15700 or MetaCyc_GHY3_831_MONOMER or MetaCyc_GHY3_832_MONOMER or MetaCyc_GHY3_2327_MONOMER

5. GTP:oxaloacetate carboxy-lyase (adding GTP;phosphoenolpyruvate-forming), EC 4.1.1.32
   H(+) + oxaloacetate + GTP <-> CO(2) + GDP(2-) + phosphoenolpyruvate  (intracellular)
   Genes: SNE_A19550 or MetaCyc_GHY3_1993_MONOMER

6. ITP:oxaloacetate carboxy-lyase (adding ITP; phosphoenolpyruvate-forming), EC 4.1.1.32, 4.1.1.49
   H(+) + CO(2) + phosphoenolpyruvate + IDP <-> ITP(3-) + oxaloacetate  (intracellular)
   Genes: SNE_A19550

7. (S)-malate:NAD+ oxidoreductase, EC 1.1.1.299, 1.1.1.37, 1.1.1.38
   H(+) + NADH(2-) + oxaloacetate <-> NAD(+) + (S)-malate  (intracellular)
   Genes: SNE_A07010 or MetaCyc_GHY3_721_MONOMER

8. (S)-malate hydro-lyase (fumarate-forming), EC 4.2.1.2
   H2O + fumarate(2-) <-> (S)-malate  (intracellular)
   Genes: SNE_A04010 or SNE_A04020 or SNE_A14840 or MetaCyc_GHY3_413_MONOMER or MetaCyc_GHY3_1512_MONOMER

9. (S)-malate:NAD+ oxidoreductase (decarboxylating), EC 1.1.1.38, 1.1.1.39, 1.1.1.40, 4.1.1.3
   NAD(+) + (S)-malate <-> NADH(2-) + CO(2) + pyruvate  (intracellular)
   Genes: SNE_A12240 or MetaCyc_GHY3_1246_MONOMER

10. pyruvate:ferredoxin 2-oxidoreductase (CoA-acetylating), EC 1.2.7.-, 1.2.7.1
   H(+) + CO(2) + reduced ferredoxin + acetyl-CoA(4-) <-> CoA + oxidized ferredoxin + pyruvate  (intracellular)
   Genes: SNE_A01990 or SNE_A08100 or SNE_A08110 or SNE_A08120 or SNE_A11100 or SNE_A15700 or SNE_A16720 or SNE_A16730 or SNE_A22850

11. ATP:pyruvate 2-O-phosphotransferase, EC 2.7.1.40
   pyruvate + ATP <-> H(+) + ADP + phosphoenolpyruvate  (intracellular)
   Genes: SNE_A08670 or SNE_A19480 or SNE_A08720 or MetaCyc_GHY3_889_MONOMER

12. ATP:pyruvate,water phosphotransferase, EC 2.7.9.2
   H2O + pyruvate + ATP <-> 2 H(+) + AMP + phosphoenolpyruvate + phosphate  (intracellular)
   Genes: SNE_A08720 or SNE_A08670 or MetaCyc_GHY3_894_MONOMER

13. NTP:pyruvate O2-phosphotransferase, EC 2.7.1.40
   pyruvate + ribonucleoside triphosphate <-> ribonucleoside diphosphate + phosphoenolpyruvate  (intracellular)
   Genes: SNE_A08670 or SNE_A08720

14. ATP:oxaloacetate carboxy-lyase (transphosphorylating;phosphoenolpyruvate-forming), EC 4.1.1.49
   CO(2) + ADP + phosphoenolpyruvate <-> ATP + oxaloacetate  (intracellular)
   Genes: SNE_A19550

15. phosphate:oxaloacetate carboxy-lyase (adding phosphate;phosphoenolpyruvate-forming), EC 4.1.1.31
   H(+) + oxaloacetate + phosphate <-> CO(2) + H2O + phosphoenolpyruvate  (intracellular)
   Genes: SNE_A19550

16. (S)-Malate:NADP+ oxidoreductase(oxaloacetate-decarboxylating), EC 1.1.1.38, 1.1.1.39, 1.1.1.40, 4.1.1.3
   CO(2) + pyruvate + NADPH <-> NADP(+) + (S)-malate  (intracellular)
   Genes: MetaCyc_GHY3_1246_MONOMER

17. (S)-malate:NADP+ oxidoreductase, EC 1.1.1.299, 1.1.1.82
   H(+) + oxaloacetate + NADPH <-> NADP(+) + (S)-malate  (intracellular)
   Genes: SNE_A07010

18. Acetyl-CoA:formate C-acetyltransferase, EC 1.97.1.4, 2.3.1.54
   CoA + pyruvate <-> acetyl-CoA(4-) + formate  (intracellular)
   Genes: SNE_A01990 or SNE_A08100 or SNE_A08110 or SNE_A08120 or SNE_A11100 or SNE_A15700 or SNE_A16720 or SNE_A16730 or SNE_A22850

19. Acetyl-CoA:carbon-dioxide ligase (ADP-forming), EC 6.4.1.2
   H(+) + malonyl-CoA(5-) + ADP + phosphate <-> acetyl-CoA(4-) + ATP + bicarbonate  (intracellular)
   Genes: SNE_A04380 or SNE_A08010 or SNE_A17430 or SNE_A17440

20. acetaldehyde:NAD+ oxidoreductase (CoA-acetylating), EC 1.2.1.10
   H(+) + NADH(2-) + acetyl-CoA(4-) <-> CoA + acetaldehyde + NAD(+)  (intracellular)

21. enzyme N6-(dihydrolipoyl)lysine:NAD+ oxidoreductase, EC 1.8.1.4
   H(+) + NADH(2-) + Enzyme N6-(lipoyl)lysine <-> dihydrolipoylprotein + NAD(+)  (intracellular)
   Genes: SNE_A01990 or SNE_A11100 or SNE_A15700 or SNE_A03690 or SNE_A11080 or SNE_A11090 or SNE_A05470 or SNE_A08100 or SNE_A08110 or SNE_A08120 or SNE_A16720 or SNE_A16730 or SNE_A22850

22. (R)-Lactate:NAD+ oxidoreductase, EC 1.1.1.28
   H(+) + NADH(2-) + pyruvate <-> (R)-lactate + NAD(+)  (intracellular)
   Genes: MetaCyc_GHY3_1345_MONOMER

23. (R)-S-Lactoylglutathione hydrolase, EC 3.1.2.6
   H(+) + (R)-lactate + glutathione <-> (R)-S-lactoylglutathionate(1-) + H2O  (intracellular)
   Genes: SNE_A06800 or SNE_A18960 or MetaCyc_GHY3_1931_MONOMER

24. (S)-Lactate:NAD+ oxidoreductase, EC 1.1.1.27
   H(+) + NADH(2-) + pyruvate <-> (S)-lactate + NAD(+)  (intracellular)
   Genes: MetaCyc_GHY3_721_MONOMER

25. ATP:acetate phosphotransferase, EC 2.7.2.1, 2.7.2.15
   acetyl phosphate(2-) + ADP <-> acetate + ATP  (intracellular)
   Genes: SNE_A16930 or MetaCyc_GHY3_1725_MONOMER

26. Acetyl phosphate phosphohydrolase, EC 3.6.1.7
   H2O + acetyl phosphate(2-) <-> H(+) + acetate + phosphate  (intracellular)
   Genes: SNE_A23330

27. diphosphate:acetate phosphotransferase, EC 2.7.2.12
   acetyl phosphate(2-) + phosphate <-> diphosphate(3-) + acetate  (intracellular)
   Genes: SNE_A16930

28. Succinate:ubiquinone oxidoreductase, EC 1.3.5.1
   succinate(2-) + Ubiquinone <-> Ubiquinol + fumarate(2-)  (intracellular)
   Genes: SNE_A01360 or SNE_A01370 or SNE_A01380

Subsystem: Pyruvate metabolism